One subsystem of iHsaEC21 (MSBIDynamics/HMPV-Host-VBOF), a genome-scale metabolic model of an organism or community that the file does not name: 3 reactions and 3 genes.
The model file names no subsystems; reactions are grouped by the subsystem or pathway that their identifiers have in BiGG, VMH, KEGG or MetaCyc, so a group may be only a fragment of its pathway.

1. RXN66-318, EC 1.1.1.170
   4alpha-carboxy-5alpha-cholesta-8,24-dien-3beta-ol + NAD(P)+ ⇌ CO2 + zymosterone + NAD(P)H  (CCO-CYTOSOL)
   Genes: NSDHL

2. RXN66-319, EC 1.1.1.270
   H+ + zymosterone + NADPH ⇌ zymosterol + Nicotinamide adenine dinucleotide phosphate  (CCO-CYTOSOL)
   Genes: HSD17B7

3. RXN-13162, EC 2.5.1.21
   2 Farnesyl diphosphate + H+ + Nicotinamide adenine dinucleotide phosphate - reduced ⇌ Nicotinamide adenine dinucleotide phosphate + 2 Diphosphate + Squalene  (CCO-ER)
   Genes: FDFT1

Subsystem: superpathway of ergosterol biosynthesis I